Fructose and mannose metabolism in an organism or community that the file does not name
Subsystem of model_saz_final (SophiaSantos/DesignOptimizationMicrobialCommunities), a genome-scale metabolic model of an organism or community that the file does not name. It holds 4 reactions and 4 genes.

1. ATP + D-Glyceraldehyde => ADP + D-Glyceraldehyde 3-phosphate (R01059__cytop), EC 2.7.1.28
   D-Glyceraldehyde + ATP => D-Glyceraldehyde 3-phosphate + ADP  (cytoplasmic)

2. D-Glyceraldehyde 3-phosphate <=> Glycerone phosphate (R01015__cytop), EC 5.3.1.1
   D-Glyceraldehyde 3-phosphate <=> Glycerone phosphate  (cytoplasmic)
   Genes: tpiA

3. ATP + beta-D-Fructose 6-phosphate => ADP + beta-D-Fructose 1,6-bisphosphate (R04779__cytop), EC 2.7.1.11
   ATP + beta-D-Fructose 6-phosphate => ADP + beta-D-Fructose 1,6-bisphosphate  (cytoplasmic)
   Genes: WP_041676036

4. beta-D-Fructose 1,6-bisphosphate + H2O => beta-D-Fructose 6-phosphate + Orthophosphate (R04780__cytop), EC 3.1.3.11
   H2O + beta-D-Fructose 1,6-bisphosphate => Orthophosphate + beta-D-Fructose 6-phosphate  (cytoplasmic)
   Genes: fbp or SULAZ_0481

Genes: WP_041676036, tpiA, fbp, SULAZ_0481